Styrene degradation in Aeromonas veronii (strain B565)
Subsystem of Path2Models BMID000000140657, a genome-scale metabolic model of Aeromonas veronii (strain B565). It holds 7 reactions and 7 genes.
The model assigns no subsystems; reactions are grouped by the KEGG pathway of their KEGG reaction, so a group may be only a fragment of its pathway. Arrows are two-way because the pipeline did not curate directions.

- H(+) + 4-maleylacetoacetate <=> homogentisate + dioxygen in the intracellular. Homogentisate:oxygen 1,2-oxidoreductase (decyclizing) (EC 1.13.11.5), encoded by B565_1519 or MetaCyc_GHKF_1576_MONOMER. KEGG R02519.
- H(+) + H2O + 2-phenylacetamide <=> H(+) + NH4(+) + phenylacetate in the intracellular. 2-phenylacetamide amidohydrolase (EC 3.5.1.4), encoded by B565_0730. KEGG R02540.
- H2O + acrylamide <=> acrylate + NH4(+) in the intracellular. R05551 (EC 3.5.1.4, 3.5.1.49), encoded by B565_0730 or MetaCyc_GHKF_758_MONOMER. KEGG R05551.
- H(+) + 2 H2O + acrylonitrile <=> H(+) + acrylate + NH4(+) in the intracellular. Acrylonitrile aminohydrolase (EC 3.5.5.1, 3.5.5.5, 3.5.5.7), no gene assigned. KEGG R05358.
- 4-maleylacetoacetate <=> 4-fumarylacetoacetate(2-) in the intracellular. 4-Maleylacetoacetate cis-trans-isomerase (EC 5.2.1.2), encoded by MetaCyc_GHKF_1578_MONOMER. KEGG R03181.
- H2O + 4-fumarylacetoacetate(2-) <=> H(+) + acetoacetate + fumarate(2-) in the intracellular. 4-fumarylacetoacetate fumarylhydrolase (EC 3.7.1.2), encoded by B565_1520 or MetaCyc_GHKF_1577_MONOMER. KEGG R01364.
- H2O + acrylonitrile <=> acrylamide in the intracellular. acrylamide hydro-lyase (EC 4.2.1.66, 4.2.1.84), no gene assigned. KEGG R05379.

Genes: B565_1519, MetaCyc_GHKF_1576_MONOMER, B565_1520, MetaCyc_GHKF_1577_MONOMER, B565_0730, MetaCyc_GHKF_758_MONOMER, MetaCyc_GHKF_1578_MONOMER